N-Glycan Degradation in Mus musculus
Subsystem of 1752-0509-4-140-s5 (pvilaca/metabolicmodels), a genome-scale metabolic model of Mus musculus. It holds 16 reactions and 15 genes.

1. Alpha-mannosidase
   2 H2O + (alpha-D-mannosyl)2-beta-D-mannosyl-N-acetylglucosamine -> 2 D-Mannose + Beta-1,4-mannose-N-acetylglucosamine  (cytosol)
   Genes: Man2c1

2. Endo-beta-N-acetylglucosaminidase
   H2O + De-Fuc form of PA6 (w/o peptide linkage) -> N-Acetyl-D-glucosamine + De-Fuc, reducing GlcNAc removed form of PA6 (w/o peptide linkage)  (cytosol)
   Genes: Engase

3. SIAASE
   2 H2O + De-Fuc, reducing GlcNAc removed form of PA6 (w/o peptide linkage) -> 2 N-Acetylneuraminate + De-Fuc, reducing GlcNAc removed, de-Sia form of PA6 (w/o peptide linkage)  (cytosol)
   Genes: (Neu2) or (Neu4)

4. Endo-beta-N-acetylglucosaminidase
   H2O + N2m2nmasn (w/o peptide linkage) -> N-Acetyl-D-glucosamine + Reducing GlcNAc removed form of n2m2nmasn (w/o peptide)  (cytosol)
   Genes: Engase

5. Alpha-fucosidase, extracellular
   H2O + PA6 -> fuc-L(e) + De-Fuc form of PA6  (extracellular space)
   Genes: Fuca2

6. Alpha-fucosidase, lysosomal
   H2O + PA6 -> fuc-L(l) + De-Fuc form of PA6  (lysosome)
   Genes: Fuca1

7. Glycosylasparaginase, lysosomal
   H2O + De-Fuc form of PA6 -> Asn-X-Ser/Thr(l) + De-Fuc form of PA6 (w/o peptide linkage)  (lysosome)
   Genes: Aga

8. Endo-beta-N-acetylglucosaminidase, lysosomal
   H2O + De-Fuc form of PA6 (w/o peptide linkage) -> N-Acetyl-D-glucosamine + De-Fuc, reducing GlcNAc removed form of PA6 (w/o peptide linkage)  (lysosome)

9. Sialidase, lysosomal
   2 H2O + De-Fuc, reducing GlcNAc removed form of PA6 (w/o peptide linkage) -> 2 N-Acetylneuraminate + De-Fuc, reducing GlcNAc removed, de-Sia form of PA6 (w/o peptide linkage)  (lysosome)
   Genes: (Ctsa) and (Glb1) and (Galns) and (Neu1)

10. Beta-galactosidase, lysosomal
   2 H2O + De-Fuc, reducing GlcNAc removed, de-Sia form of PA6 (w/o peptide linkage) -> 2 D-Galactose + De-Fuc, reducing GlcNAc removed, de-Sia, de-Gal form of PA6 (w/o peptide linkage)  (lysosome)
   Genes: (Ctsa) and (Glb1) and (Galns) and (Neu1) or (Ctsa) and (Glb1)

11. Beta-N-acetylhexosaminidase, lysosomal
   2 H2O + De-Fuc, reducing GlcNAc removed, de-Sia, de-Gal form of PA6 (w/o peptide linkage) -> 2 N-Acetyl-D-glucosamine + (alpha-D-mannosyl)2-beta-D-mannosyl-N-acetylglucosamine  (lysosome)
   Genes: (Hexa) or (Hexb) or (Hexa and Hexb)

12. Alpha-mannosidase, lysosomal
   2 H2O + (alpha-D-mannosyl)2-beta-D-mannosyl-N-acetylglucosamine -> 2 D-Mannose + Beta-1,4-mannose-N-acetylglucosamine  (lysosome)
   Genes: Man2b1

13. Beta-mannosidase, lysosomal
   H2O + Beta-1,4-mannose-N-acetylglucosamine -> N-Acetyl-D-glucosamine + D-Mannose  (lysosome)
   Genes: Manba

14. Glycosylasparaginase, lysosomal
   H2O + N-Acetyl-beta-D-glucosaminyl-1,2-alpha-D-mannosyl-1,3-(N-acetyl-beta-D-glucosaminyl-1,2-alpha-D-mannosyl-1,6)-(N-acetyl-beta-D-glucosaminyl-1,4)-beta-D-mannosyl-1,4-N-acetyl-beta-D-glucosaminyl-R -> Asn-X-Ser/Thr(l) + N2m2nmasn (w/o peptide linkage)  (lysosome)
   Genes: Aga

15. Endo-beta-N-acetylglucosaminidase, lysosomal
   H2O + N2m2nmasn (w/o peptide linkage) -> N-Acetyl-D-glucosamine + Reducing GlcNAc removed form of n2m2nmasn (w/o peptide)  (lysosome)

16. Beta-N-acetylhexosaminidase, lysosomal
   3 H2O + Reducing GlcNAc removed form of n2m2nmasn (w/o peptide) -> 3 N-Acetyl-D-glucosamine + (alpha-D-mannosyl)2-beta-D-mannosyl-N-acetylglucosamine  (lysosome)
   Genes: (Hexb) or (Hexa) or (Hexa and Hexb)

Genes: Hexb, Hexa, Man2c1, Man2b1, Manba, Engase, Fuca2, Fuca1, Ctsa, Glb1, Galns, Neu1, Aga, Neu2, Neu4